UDP-alpha-D-glucose biosynthesis I in an organism or community that the file does not name
Subsystem of miBC2022_Pumilibacter_muris_CLA_AA_M08-draft (thh32/MiMiC2), a genome-scale metabolic model of an organism or community that the file does not name. It holds 6 reactions and 2 genes.

1. UTP:alpha-D-glucose-1-phosphate uridylyltransferase, EC 2.7.7.64, 2.7.7.9
   Glucose-1-phosphate + UTP ⇌ PPi + UDP-glucose  (cytosol)
   Genes: NODE_11_length_57146_cov_369.013037_50856_51716
   MetaNetX MNXR100022

2. alpha-D-Glucose 1-phosphate 1,6-phosphomutase, EC 5.4.2.2, 2.7.5.1
   Glucose-1-phosphate ⇌ D-glucose-6-phosphate  (cytosol)
   Genes: NODE_7_length_161188_cov_341.758775_77512_75989
   KEGG R08639; MetaNetX MNXR102548

3. D-Ribose 1,5-phosphomutase, EC 5.4.2.2, 2.7.5.1
   Ribose 1-phosphate ⇌ ribose-5-phosphate  (cytosol)
   Genes: NODE_7_length_161188_cov_341.758775_77512_75989
   MetaNetX MNXR106810

4. alpha-D-Hexose 1-phosphate 1,6-phosphomutase, EC 5.4.2.2, 2.7.5.1
   alpha-D-Hexose 1-phosphate ⇌ alpha-D-Hexose 6-phosphate  (cytosol)
   Genes: NODE_7_length_161188_cov_341.758775_77512_75989
   KEGG R03319; MetaNetX MNXR108091

5. alpha-D-glucose 1,6-phosphomutase, EC 5.4.2.2, 2.7.5.1
   Glucose-1-phosphate ⇌ beta-D-Glucose 6-phosphate  (cytosol)
   Genes: NODE_7_length_161188_cov_341.758775_77512_75989

6. D-Ribose 1,5-phosphomutase, EC 5.4.2.2, 2.7.5.1
   Ribose 1-phosphate ⇌ alpha-D-Ribose 5-phosphate  (cytosol)
   Genes: NODE_7_length_161188_cov_341.758775_77512_75989